One subsystem of Lactobacillus rhamnosus strain 186_LRHA (Tjmoutinho/Lactobacillus), a genome-scale metabolic model of Lacticaseibacillus rhamnosus: 3 reactions and 3 genes.
The model file names no subsystems; reactions are grouped by the subsystem or pathway that their identifiers have in BiGG, VMH, KEGG or MetaCyc, so a group may be only a fragment of its pathway.

reaction | equation | compartment | EC | gene rule | PMID
(R)-Acetoin racemase | ACTN ⇌ (S)-Acetoin | cytosol | 5.1.2.4 | 47715__SBML_DOTeSBML_DOT__peg_._2814 | -
rxn02527 | NADH + H+ + Butanal ⇌ NAD + n-Butanol | cytosol | 1.1.1.- | 47715__SBML_DOTeSBML_DOT__peg_._3061 | -
Acetoacetate:CoA ligase (AMP-forming) | ATP + CoA + Acetoacetate → PPi + AMP + H+ + Acetoacetyl-CoA | cytosol | 6.2.1.16 | 47715__SBML_DOTeSBML_DOT__peg_._2655 | -

Subsystem: Butanoate metabolism